One subsystem of BiGGr 562_19211, a genome-scale metabolic model of Escherichia coli (genome 562.19211): 7 reactions and 8 genes.
The model file names no subsystems; reactions are grouped by the subsystem or pathway that their identifiers have in BiGG, VMH, KEGG or MetaCyc, so a group may be only a fragment of its pathway.

1. Glycolaldehyde dehydrogenase, EC 1.2.1.21
   (Z)-1,2-ethenediol + H2O + NAD(1-) -> glycolate + 2 hydron + NADH(2-)  (cytosol)
   Genes: DFKJHPJM_02300

2. methenyltetrahydrofolate cyclohydrolase, EC 1.5.1.15, 3.5.4.9
   H2O + (6R)-5,10-methenyltetrahydrofolate <-> (6R)-10-formyltetrahydrofolate(2-) + hydron  (cytosol)
   Genes: DFKJHPJM_03177

3. formyltetrahydrofolate deformylase, EC 3.5.1.10
   (6R)-10-formyltetrahydrofolate(2-) + H2O -> formate + hydron + (6S)-5,6,7,8-tetrahydrofolate(2-)  (cytosol)
   Genes: DFKJHPJM_02462

4. formate-tetrahydrofolate ligase, EC 6.3.4.3
   ATP(4-) + formate + (6S)-5,6,7,8-tetrahydrofolate(2-) -> (6R)-10-formyltetrahydrofolate(2-) + ADP(3-) + phosphate  (cytosol)

5. Glycine Cleavage System, EC 1.4.4.2, 1.8.1.4, 2.1.2.10
   glycine + NAD(1-) + (6S)-5,6,7,8-tetrahydrofolate(2-) -> CO2 + (6R)-5,10-methylenetetrahydrofolate(2-) + NADH(2-) + ammonium  (cytosol)
   Genes: DFKJHPJM_00849 and DFKJHPJM_00850 and DFKJHPJM_03644 and DFKJHPJM_00848

6. methylenetetrahydrofolate dehydrogenase (NADP), EC 1.5.1.5
   (6R)-5,10-methylenetetrahydrofolate(2-) + NADP(3-) <-> (6R)-5,10-methenyltetrahydrofolate + NADPH(4-)  (cytosol)
   Genes: DFKJHPJM_03177

7. Aminomethyltransferase, EC 2.1.2.10
   H2O + (6R)-5,10-methenyltetrahydrofolate -> (6S)-5-formyltetrahydrofolate(2-) + hydron  (cytosol)
   Genes: DFKJHPJM_01184

Subsystem: Folate Metabolism